Peptidoglycan biosynthesis in Lachnospiraceae bacterium UBA5899
Subsystem of 1952106.0 (lanl/friendlyNets), a genome-scale metabolic model of Lachnospiraceae bacterium UBA5899. It holds 7 reactions and 6 genes.
The model file names no subsystems; reactions are grouped by the subsystem or pathway that their identifiers have in BiGG, VMH, KEGG or MetaCyc, so a group may be only a fragment of its pathway.

- Ala-Ala + UDP-N-acetylmuramoyl-L-alanyl-gamma-D-glutamyl-L-lysine + ATP -> ADP + Phosphate + H+ + UDPMurAc(oyl-L-Ala-D-gamma-Glu-L-Lys-D-Ala-D-Ala) in the cytosol. UDP-N-acetylmuramoyl-L-alanyl-D-glutamyl-L-lysine:alanyl-D-alanine (EC 6.3.2.10), encoded by MCX4269118.1.
- Undecaprenylphosphate + UDPMurAc(oyl-L-Ala-D-gamma-Glu-L-Lys-D-Ala-D-Ala) <-> MurAc(oyl-L-Ala-D-gamma-Glu-L-Lys-D-Ala-D-Ala)-diphospho- undecaprenol + UMP in the cytosol. UDPMurAc(oyl-L-Ala-D-gamma-Glu-L-Lys-D-Ala-D-Ala):undecaprenyl-phosphate phospho-N-acetylmuramoyl-pentapeptide-transferase (EC 2.7.8.13), encoded by MCX4268458.1 or MCX4267058.1.
- UDP-N-acetylmuramoyl-L-alanyl-D-glutamyl-6-carboxy-L-lysyl-D-alanyl- D-alanine + Undecaprenylphosphate <-> UMP + Undecaprenyl-diphospho-N-acetylmuramoyl-L-alanyl-D-glutamyl-meso-2-6-diaminopimeloyl-D-alanyl-D-alanine in the cytosol. UDP-N-acetylmuramoyl-L-alanyl-gamma-D-glutamyl-meso-2,6-diaminopimeloyl-D-alanyl-D-alanine:undecaprenyl-phosphate phospho-N-acetylmuramoyl-pentapeptide-transferase (EC 2.7.8.13), encoded by MCX4268458.1 or MCX4267058.1.
- UDP-N-acetylglucosamine + Undecaprenyl-diphospho-N-acetylmuramoyl-L-alanyl-D-glutamyl-meso-2-6-diaminopimeloyl-D-alanyl-D-alanine <-> UDP + Undecaprenyl-diphospho-N-acetylmuramoyl--N-acetylglucosamine-L-ala-D-glu-meso-2-6-diaminopimeloyl-D-ala-D-ala in the cytosol. UDP-N-acetyl-D-glucosamine:undecaprenyl-diphospho-N-acetylmuramoyl-L-alanyl-gamma-D-glutamyl-meso-2,6-diaminopimeloyl-D-alanyl-D-alanine 4-beta-N-acetylglucosaminlytransferase (EC 2.4.1.227), encoded by MCX4267722.1.
- UDP-N-acetylglucosamine + MurAc(oyl-L-Ala-D-gamma-Glu-L-Lys-D-Ala-D-Ala)-diphospho- undecaprenol <-> UDP + Undecaprenyl-diphospho-N-acetylmuramoyl-(N-acetylglucosamine)-L-alanyl-gamma-D-glutamyl-L-lysyl-D-alanyl-D-alanine in the cytosol. UDP-N-acetyl-D-glucosamine:N-acetyl-alpha-D-muramyl(oyl-L-Ala-gamma-D-Glu-L-Lys-D-Ala-D-Ala)-diphosphoundecaprenol 4-beta-N-acetylglucosaminlytransferase (EC 2.4.1.227), encoded by MCX4267722.1.
- Undecaprenyl-diphospho-N-acetylmuramoyl-(N-acetylglucosamine)-L-alanyl-gamma-D-glutamyl-L-lysyl-D-alanyl-D-alanine + ATP + NH3 -> Undecaprenyl-diphospho-N-acetylmuramoyl-(N-acetylglucosamine)-L-alanyl-D-isoglutaminyl-L-lysyl-D-alanyl-D-alanine + ADP + Phosphate + H+ in the cytosol. Undecaprenyl-diphospho-N-acetylmuramoyl-(N-acetylglucosamine)-L-alanyl-gamma-D-glutamyl-L-lysyl-D-alanyl-D-alanine:ammonia ligase (ADP-forming) (EC 6.3.5.-), encoded by MCX4268760.1.
- H2O + Bactoprenyl diphosphate -> Phosphate + 2 H+ + Undecaprenylphosphate in the cytosol. Undecaprenyl-diphosphate phosphohydrolase (EC 3.6.1.27), encoded by MCX4270333.1.